Cardiolipin Biosynthesis CL(11:0/i-18:0/19:0/i-21:0) (SMP0262987, PW264781)

Organism: Mus musculus
Category: Metabolite Pathway / Metabolic
Propagated by homology from PW190287

Description
Cardiolipin (CL) is an important component of the inner mitochondrial membrane where it constitutes about 20% of the total lipid composition. It is essential for the optimal function of numerous enzymes that are involved in mitochondrial energy metabolism (Wikipedia). Cardiolipin biosynthesis occurs mainly in the mitochondria, but there also exists an alternative synthesis route for CDP-diacylglycerol that takes place in the endoplasmic reticulum. This second route may supplement this pathway. All membrane-localized enzymes are coloured dark green in the image. First, dihydroxyacetone phosphate (or glycerone phosphate) from glycolysis is used by the cytosolic enzyme glycerol-3-phosphate dehydrogenase [NAD(+)] to synthesize sn-glycerol 3-phosphate. Second, the mitochondrial outer membrane enzyme glycerol-3-phosphate acyltransferase esterifies an acyl-group to the sn-1 position of sn-glycerol 3-phosphate to form 1-acyl-sn-glycerol 3-phosphate (lysophosphatidic acid or LPA). Third, the enzyme 1-acyl-sn-glycerol-3-phosphate acyltransferase converts LPA into phosphatidic acid (PA or 1,2-diacyl-sn-glycerol 3-phosphate) by esterifying an acyl-group to the sn-2 position of the glycerol backbone. PA is then transferred to the inner mitochondrial membrane to continue cardiolipin synthesis. Fourth, magnesium-dependent phosphatidate cytidylyltransferase catalyzes the conversion of PA into CDP-diacylglycerol. Fifth, CDP-diacylglycerol--glycerol-3-phosphate 3-phosphatidyltransferase synthesizes phosphatidylglycerophosphate (PGP). Sixth, phosphatidylglycerophosphatase and protein-tyrosine phosphatase dephosphorylates PGP to form phosphatidylglycerol (PG). Last, cardiolipin synthase catalyzes the synthesis of cardiolipin by transferring a phosphatidyl group from a second CDP-diacylglycerol to PG. It requires a divalent metal cation cofactor.

Proteins
Glycerol-3-phosphate dehydrogenase [NAD(+)], cytoplasmic (Gpd1, P13707); Glycerol-3-phosphate dehydrogenase [NAD(+)], cytoplasmic (Gpd1, Q5DTS5); 1-Acyl-sn-glycerol-3-phosphate acyltransferase epsilon (Agpat5, Q9D1E8); 1-acyl-sn-glycerol-3-phosphate acyltransferase epsilon (Agpat5, Q8CGN6); Phosphatidate cytidylyltransferase 2 (Cds2, Q99L43); Phosphatidate cytidylyltransferase 2 (Cds2, Q6NSU1); CDP-diacylglycerol--glycerol-3-phosphate 3-phosphatidyltransferase, mitochondrial (Pgs1, Q8BHF7); CDP-diacylglycerol--glycerol-3-phosphate 3-phosphatidyltransferase, mitochondrial (Pgs1, Q8R4R7); Phosphatidylglycerophosphatase and protein-tyrosine phosphatase 1 (Ptpmt1, Q66GT5); Phosphatidylglycerophosphatase and protein-tyrosine phosphatase 1 (Ptpmt1, Q9D622); Glycerol-3-phosphate acyltransferase

Genes in the diagram
Gpam

Metabolites
Coenzyme A; Cytidine monophosphate; Cytidine triphosphate; Dihydroxyacetone phosphate; Glycerol 3-phosphate; Hydrogen Ion; Isooctadecanoyl-CoA; NAD; NADH; PG(16:0/16:0); Phosphate; Pyrophosphate; Undecanoyl-CoA; Water

Reactions among these elements
1. Dihydroxyacetone phosphate + NADH => Glycerol 3-phosphate + NAD; enzyme: Glycerol-3-phosphate dehydrogenase [NAD(+)], cytoplasmic (Gpd1)

References
PMID 3027100, PMID 3755721, PMID 3015943, PMID 1721057, PMID 16682971, PMID 16141072